Cardiolipin Biosynthesis CL(22:6(4Z,7Z,10Z,13Z,16Z,19Z)/18:0/22:5(7Z,10Z,13Z,16Z,19Z)/14:0) (SMP0696426)

Organism: Rattus norvegicus
Category: Metabolite Pathway / Metabolic

Summary
Cardiolipin (CL) is an important component of the inner mitochondrial membrane where it constitutes about 20% of the total lipid composition. It is essential for the optimal function of numerous enzymes that are involved in mitochondrial energy metabolism (Wikipedia). Cardiolipin biosynthesis occurs mainly in the mitochondria, but there also exists an alternative synthesis route for CDP-diacylglycerol that takes place in the endoplasmic reticulum. This second route may supplement this pathway. All membrane-localized enzymes are coloured dark green in the image. First, dihydroxyacetone phosphate (or glycerone phosphate) from glycolysis is used by the cytosolic enzyme glycerol-3-phosphate dehydrogenase [NAD(+)] to synthesize sn-glycerol 3-phosphate. Second, the mitochondrial outer membrane enzyme glycerol-3-phosphate acyltransferase esterifies an acyl-group to the sn-1 position of sn-glycerol 3-phosphate to form 1-acyl-sn-glycerol 3-phosphate (lysophosphatidic acid or LPA). Third, the enzyme 1-acyl-sn-glycerol-3-phosphate acyltransferase converts LPA into phosphatidic acid (PA or 1,2-diacyl-sn-glycerol 3-phosphate) by esterifying an acyl-group to the sn-2 position of the glycerol backbone. PA is then transferred to the inner mitochondrial membrane to continue cardiolipin synthesis. Fourth, magnesium-dependent phosphatidate cytidylyltransferase catalyzes the conversion of PA into CDP-diacylglycerol. Fifth, CDP-diacylglycerol--glycerol-3-phosphate 3-phosphatidyltransferase synthesizes phosphatidylglycerophosphate (PGP). Sixth, phosphatidylglycerophosphatase and protein-tyrosine phosphatase dephosphorylates PGP to form phosphatidylglycerol (PG). Last, cardiolipin synthase catalyzes the synthesis of cardiolipin by transferring a phosphatidyl group from a second CDP-diacylglycerol to PG. It requires a divalent metal cation cofactor.

References
PMID 15057822, PMID 22673903, PMID 15489334, PMID 15632090